# Cardiolipin Biosynthesis CL(15:0/18:0/i-19:0/i-19:0) (SMP0299899, PW305542)

Organism: Mus musculus
Category: Metabolite Pathway / Metabolic
Propagated by homology from PW223567

## Summary
Cardiolipin (CL) is an important component of the inner mitochondrial membrane where it constitutes about 20% of the total lipid composition. It is essential for the optimal function of numerous enzymes that are involved in mitochondrial energy metabolism (Wikipedia). Cardiolipin biosynthesis occurs mainly in the mitochondria, but there also exists an alternative synthesis route for CDP-diacylglycerol that takes place in the endoplasmic reticulum. This second route may supplement this pathway. All membrane-localized enzymes are coloured dark green in the image. First, dihydroxyacetone phosphate (or glycerone phosphate) from glycolysis is used by the cytosolic enzyme glycerol-3-phosphate dehydrogenase [NAD(+)] to synthesize sn-glycerol 3-phosphate. Second, the mitochondrial outer membrane enzyme glycerol-3-phosphate acyltransferase esterifies an acyl-group to the sn-1 position of sn-glycerol 3-phosphate to form 1-acyl-sn-glycerol 3-phosphate (lysophosphatidic acid or LPA). Third, the enzyme 1-acyl-sn-glycerol-3-phosphate acyltransferase converts LPA into phosphatidic acid (PA or 1,2-diacyl-sn-glycerol 3-phosphate) by esterifying an acyl-group to the sn-2 position of the glycerol backbone. PA is then transferred to the inner mitochondrial membrane to continue cardiolipin synthesis. Fourth, magnesium-dependent phosphatidate cytidylyltransferase catalyzes the conversion of PA into CDP-diacylglycerol. Fifth, CDP-diacylglycerol--glycerol-3-phosphate 3-phosphatidyltransferase synthesizes phosphatidylglycerophosphate (PGP). Sixth, phosphatidylglycerophosphatase and protein-tyrosine phosphatase dephosphorylates PGP to form phosphatidylglycerol (PG). Last, cardiolipin synthase catalyzes the synthesis of cardiolipin by transferring a phosphatidyl group from a second CDP-diacylglycerol to PG. It requires a divalent metal cation cofactor.

## Reactions among these elements
1. Dihydroxyacetone phosphate + NADH => Glycerol 3-phosphate + NAD; catalyst: Glycerol-3-phosphate dehydrogenase [NAD(+)], cytoplasmic (Gpd1)
2. CDP-DG(15:0/15:0) + Glycerol 3-phosphate => PGP(15:0/15:0) + Cytidine monophosphate; catalyst: CDP-diacylglycerol--glycerol-3-phosphate 3-phosphatidyltransferase, mitochondrial

## Proteins
Glycerol-3-phosphate dehydrogenase [NAD(+)], cytoplasmic (Gpd1, P13707); Glycerol-3-phosphate dehydrogenase [NAD(+)], cytoplasmic (Gpd1, Q5DTS5); 1-Acyl-sn-glycerol-3-phosphate acyltransferase epsilon (Agpat5, Q9D1E8); 1-acyl-sn-glycerol-3-phosphate acyltransferase epsilon (Agpat5, Q8CGN6); Phosphatidate cytidylyltransferase 2 (Cds2, Q99L43); Phosphatidate cytidylyltransferase 2 (Cds2, Q6NSU1); CDP-diacylglycerol--glycerol-3-phosphate 3-phosphatidyltransferase, mitochondrial (Pgs1, Q8BHF7); CDP-diacylglycerol--glycerol-3-phosphate 3-phosphatidyltransferase, mitochondrial (Pgs1, Q8R4R7); Phosphatidylglycerophosphatase and protein-tyrosine phosphatase 1 (Ptpmt1, Q66GT5); Phosphatidylglycerophosphatase and protein-tyrosine phosphatase 1 (Ptpmt1, Q9D622); Glycerol-3-phosphate acyltransferase; Cardiolipin synthase

## Genes in the diagram
Gpam, Crls1

## Metabolites
CDP-DG(15:0/15:0); Coenzyme A; Cytidine monophosphate; Cytidine triphosphate; Dihydroxyacetone phosphate; Glycerol 3-phosphate; Hydrogen Ion; LysoPA(15:0/0:0); NAD; NADH; Oleoyl-CoA; PA(15:0/15:0); PG(16:0/16:0); PGP(15:0/15:0); Phosphate; Pyrophosphate; Tetradecanoyl-CoA ; Water

## References
PMID 3027100, PMID 3755721, PMID 3015943, PMID 1721057, PMID 16682971, PMID 16141072